One subsystem of Model Exported from COBRA Toolbox (emilpaulitz/PCM), a genome-scale metabolic model of an organism or community that the file does not name: 13 reactions and 6 genes.

- H2O, water + 3-Aminopropanal + Nicotinamide adenine dinucleotide + 0.844693 prot_Q9S795 → Nicotinamide adenine dinucleotide - reduced + H+, proton + beta-Alanine in the chloroplast. 3-aminopropanal:NAD+ oxidoreductase (EC 1.2.1.19, 1.2.1.3, 1.2.1.5), encoded by At1g74920. Rhea 30695, 30696; KEGG R00904; MetaNetX MNXR152952. Imported from aragem model, gpr from Uniprot
- H2O, water + H+, proton + 3-Ureidopropionate + 0.447002 prot_standard → beta-Alanine + CO2, carbon dioxide + Ammonia in the chloroplast. 3-ureidopropanoate amidohydrolase (EC 3.5.1.6), no gene assigned. Rhea 11184, 11185; KEGG R00905; MetaNetX MNXR96347. Evidence and GPR from Uniprot or BRENDA
- Nicotinamide adenine dinucleotide phosphate - reduced + H+, proton + Uracil + 8.13316 prot_Q9LVI9 → Nicotinamide adenine dinucleotide phosphate + 5,6-Dihydrouracil in the chloroplast. 5,6-Dihydrouracil:NADP+ oxidoreductase (reversible) (EC 1.3.1.2), encoded by At3g17810. Rhea 18093, 18094; KEGG R00978; MetaNetX MNXR198955.
- Nicotinamide adenine dinucleotide phosphate + 5,6-Dihydrouracil + 32.5326 prot_Q9LVI9 → Nicotinamide adenine dinucleotide phosphate - reduced + H+, proton + Uracil in the chloroplast. 5,6-Dihydrouracil:NADP+ oxidoreductase (EC 1.3.1.2), encoded by At3g17810. Rhea 18093, 18094; KEGG R00978; MetaNetX MNXR198955.
- Nicotinamide adenine dinucleotide phosphate - reduced + H+, proton + 2-Acetolactate + 10.5407 prot_G00908 → Nicotinamide adenine dinucleotide phosphate + (R)-2,3-dihydroxy-3-methylbutanoate in the chloroplast. (R)-2,3-dihydroxy-3-methylbutanoate:NADP+ oxidoreductase (isomerizing) (reversible) (EC 1.1.1.86), encoded by ATSah_0_3G53610. Rhea 22068, 22069; KEGG R04439; MetaNetX MNXR173045.
- Nicotinamide adenine dinucleotide phosphate + (R)-2,3-dihydroxy-3-methylbutanoate + 3.27932 prot_G00908 → Nicotinamide adenine dinucleotide phosphate - reduced + H+, proton + 2-Acetolactate in the chloroplast. (R)-2,3-dihydroxy-3-methylbutanoate:NADP+ oxidoreductase (isomerizing) (EC 1.1.1.86), encoded by ATSah_0_3G53610. Rhea 22068, 22069; KEGG R04439; MetaNetX MNXR173045.
- (R)-2,3-dihydroxy-3-methylbutanoate + 0.599089 prot_G00858 → H2O, water + 3-Methyl-2-oxobutanoate in the chloroplast. (R)-2,3-Dihydroxy-3-methylbutanoate hydro-lyase (EC 4.2.1.9), encoded by ATSah_0_3G33370. Rhea 20936, 20937; KEGG R04441; MetaNetX MNXR97358.
- H2O, water + 3-Aminopropanal + Nicotinamide adenine dinucleotide + 0.933783 prot_Q8W033 → Nicotinamide adenine dinucleotide - reduced + H+, proton + beta-Alanine in the chloroplast. 3-aminopropanal:NAD+ oxidoreductase (EC 1.2.1.19, 1.2.1.3, 1.2.1.5), encoded by At4g34240. Rhea 30695, 30696; KEGG R00904; MetaNetX MNXR152952. Imported from aragem model, gpr from Uniprot
- H2O, water + 5,6-Dihydrouracil + 0.447002 prot_standard → 3-Ureidopropionate in the chloroplast. 5,6-dihydrouracil amidohydrolase (EC 3.5.2.2), no gene assigned. Rhea 16121, 16122; KEGG R02269; MetaNetX MNXR97432. Evidence and GPR from Uniprot or BRENDA
- 3-Ureidopropionate + 0.447002 prot_standard → H2O, water + 5,6-Dihydrouracil in the chloroplast. 5,6-dihydrouracil amidohydrolase (reversible) (EC 3.5.2.2), no gene assigned. Rhea 16121, 16122; KEGG R02269; MetaNetX MNXR97432. Evidence and GPR from Uniprot or BRENDA
- H2O, water + 3-Methyl-2-oxobutanoate + 0.599089 prot_G00858 → (R)-2,3-dihydroxy-3-methylbutanoate in the chloroplast. (R)-2,3-Dihydroxy-3-methylbutanoate hydro-lyase (reversible) (EC 4.2.1.9), encoded by ATSah_0_3G33370. Rhea 20936, 20937; KEGG R04441; MetaNetX MNXR97358.
- Glutamate + 3-Methyl-2-oxobutanoate + 0.0598898 prot_G00881 → alpha-Ketoglutarate, 2-Oxoglutarate + L-Valine in the chloroplast. L-Valine:2-oxoglutarate aminotransferase (reversible) (EC 2.6.1.42), encoded by ATSah_0_3G45070. Rhea 24813, 24814; KEGG R01214; MetaNetX MNXR96230.
- alpha-Ketoglutarate, 2-Oxoglutarate + L-Valine + 0.0847222 prot_G00881 → Glutamate + 3-Methyl-2-oxobutanoate in the chloroplast. L-Valine:2-oxoglutarate aminotransferase (EC 2.6.1.42), encoded by ATSah_0_3G45070. Rhea 24813, 24814; KEGG R01214; MetaNetX MNXR96230.

Subsystem: Pantothenate and CoA biosynthesis